Vitamin B6 metabolism in Streptococcus sobrinus NIDR 6715 7
Subsystem of AGORA2 Streptococcus sobrinus NIDR 6715 7, a genome-scale metabolic model of Streptococcus sobrinus NIDR 6715 7, version 2.01. It holds 5 reactions and 4 genes.

- D-Erythrose 4-phosphate + H2O + NAD+ <=> 4-Phospho-D-erythronate + 2 H+ + NADH in the cytosol. Erythrose 4-phosphate dehydrogenase (EC 1.2.1.72), encoded by DLJ51_RS01575.
- Glyceraldehyde 3-phosphate + L-glutamine + D-ribulose 5-phosphate(2-) => L-glutamate + 3 H2O + H+ + phosphate + Pyridoxal 5-phosphate in the cytosol. Pyridoxine biosynthesis glutamine amidotransferase (EC 2.4.2.-), no gene assigned.
- L-glutamate + 2-Oxo-3-hydroxy-4-phosphobutanoate <=> 2-Oxoglutarate + O-Phospho-4-hydroxy-L-threonine in the cytosol. O-Phospho-4-hydroxy-L-threonine:2-oxoglutarate aminotransferase (EC 2.6.1.52), encoded by DLJ51_RS02545.
- H2O + O-Phospho-4-hydroxy-L-threonine => 4-Hydroxy-L-threonine + phosphate in the cytosol. 4-Hydroxy-L-threonine synthase (EC 4.2.3.1), encoded by DLJ51_RS00555.
- NAD+ + O-Phospho-4-hydroxy-L-threonine <=> 2-Amino-3-oxo-4-phosphonooxybutyrate + H+ + NADH in the cytosol. NAD-dependent threonine 4-phosphate dehydrogenase (EC 1.1.1.262), encoded by DLJ51_RS07155.